AGORA 1.03 Prevotella enoeca JCM 12259: Fatty acid synthesis
Organism: Prevotella enoeca JCM 12259
105 reactions and 15 genes.

reaction | equation | compartment | EC | gene rule | PMID
EAR100x: enoyl-[acyl-carrier-protein] reductase (NADH) (n-C10:0) | H+ + NADH + trans-Dec-2-enoyl-[acyl-carrier protein] -> Decanoyl-ACP (n-C10:0ACP) + NAD+ | cytosol | 2.3.1.- | g.242258.CDS.629 | -
3OAS120: 3-oxoacyl-[acyl-carrier-protein] synthase (n-C12:0) | Decanoyl-ACP (n-C10:0ACP) + H+ + Malonyl-[acyl-carrier protein] -> 3-Oxododecanoyl-[acyl-carrier protein] + acyl carrier protein + CO2 | cytosol | 2.3.1.86 | ((g.242258.CDS.869 or g.242258.CDS.103) and g.242258.CDS.2024) or g.242258.CDS.672 | -
3OAR120: 3-oxoacyl-[acyl-carrier-protein] reductase (n-C12:0) | 3-Oxododecanoyl-[acyl-carrier protein] + H+ + NADPH <-> (R)-3-Hydroxydodecanoyl-[acyl-carrier protein] + NADP+ | cytosol | 1.1.1.100, 2.3.1.-, 2.3.1.85 | g.242258.CDS.493 or g.242258.CDS.11 or g.242258.CDS.2799 or g.242258.CDS.351 | -
AACPS6: acyl-[acyl-carrier-protein] synthetase  (n-C18:0) | acyl carrier protein + ATP + octadecanoate (n-C18:0) -> AMP + Octadecanoyl-ACP (n-C18:0ACP) + Diphosphate | cytosol | 6.2.1.20 | - | -
AACPS7: acyl-[acyl-carrier-protein] synthetase  (n-C12:0) | acyl carrier protein + ATP + laurate -> AMP + Dodecanoyl-ACP (n-C12:0ACP) + Diphosphate | cytosol | 6.2.1. | - | -
3OAS140: 3-oxoacyl-[acyl-carrier-protein] synthase (n-C14:0) | Dodecanoyl-ACP (n-C12:0ACP) + H+ + Malonyl-[acyl-carrier protein] -> 3-Oxotetradecanoyl-[acyl-carrier protein] + acyl carrier protein + CO2 | cytosol | 2.3.1.86 | (g.242258.CDS.2024 and (g.242258.CDS.103 or g.242258.CDS.869)) or g.242258.CDS.672 | -
3OAR140: 3-oxoacyl-[acyl-carrier-protein] reductase (n-C14:0) | 3-Oxotetradecanoyl-[acyl-carrier protein] + H+ + NADPH <-> (R)-3-Hydroxytetradecanoyl-[acyl-carrier protein] + NADP+ | cytosol | 1.1.1.100, 2.3.1.-, 2.3.1.85 | g.242258.CDS.351 or g.242258.CDS.2799 or g.242258.CDS.11 or g.242258.CDS.493 | -
FAS140ACPrev: Fatty-acyl-ACP synthase (n-C14:0ACP), reversed | acyl carrier protein + CO2 + H2O + Myristoyl-ACP (n-C14:0ACP) + 2 NADP+ -> Dodecanoyl-ACP (n-C12:0ACP) + 3 H+ + Malonyl-[acyl-carrier protein] + 2 NADPH | cytosol | - | unknown gene | -
3OAS100: 3-oxoacyl-[acyl-carrier-protein] synthase (n-C10:0) | H+ + Malonyl-[acyl-carrier protein] + Octanoyl-ACP (n-C8:0ACP) -> 3-Oxodecanoyl-[acyl-carrier protein] + acyl carrier protein + CO2 | cytosol | 2.3.1.86 | ((g.242258.CDS.869 or g.242258.CDS.103) and g.242258.CDS.2024) or g.242258.CDS.672 | -
3OAR100: 3-oxoacyl-[acyl-carrier-protein] reductase (n-C10:0) | 3-Oxodecanoyl-[acyl-carrier protein] + H+ + NADPH <-> (R)-3-Hydroxydecanoyl-[acyl-carrier protein] + NADP+ | cytosol | 1.1.1.100, 2.3.1.-, 2.3.1.85 | g.242258.CDS.351 or g.242258.CDS.2799 or g.242258.CDS.11 or g.242258.CDS.493 | -
3OAS10M11: 10-methyl-undecanoyl-ACPmalonyl-[acyl-carrier-protein] C-acyltransferase (decarboxylating) | 10-methyl-undecanoyl-ACP + H+ + Malonyl-[acyl-carrier protein] -> 12-methyl-3-oxo-tridecanoyl-ACP + acyl carrier protein + CO2 | cytosol | - | g.242258.CDS.2024 and (g.242258.CDS.103 or g.242258.CDS.869) | -
3OAR12M13: 12-methyl-3-oxo-tridecanoyl-ACPNADP+ oxidoreductase | 12-methyl-3-oxo-tridecanoyl-ACP + H+ + NADPH <-> 12-methyl-3-hydroxy-tridecanoyl-ACP + NADP+ | cytosol | - | g.242258.CDS.493 or g.242258.CDS.2799 or g.242258.CDS.11 or g.242258.CDS.351 | -
3OAS10M12: 10-methyl-dodecanoyl-ACPmalonyl-[acyl-carrier-protein] C-acyltransferase (decarboxylating) | 10-methyl-dodecanoyl-ACP + H+ + Malonyl-[acyl-carrier protein] -> 12-methyl-3-oxo-tetra-decanoyl-ACP + acyl carrier protein + CO2 | cytosol | - | (g.242258.CDS.869 or g.242258.CDS.103) and g.242258.CDS.2024 | -
3OAR12M14: 12-methyl-3-oxo-tetra-decanoyl-ACPNADP+ oxidoreductase | 12-methyl-3-oxo-tetra-decanoyl-ACP + H+ + NADPH <-> 12-methyl-3-hydroxy-tetra-decanoyl-ACP + NADP+ | cytosol | - | g.242258.CDS.2799 or g.242258.CDS.11 or g.242258.CDS.351 or g.242258.CDS.493 | -
3HAD12M14: 12-methyl-3-hydroxy-tetra-decanoyl-ACP hydro-lyase | 12-methyl-3-hydroxy-tetra-decanoyl-ACP -> 12-methyl-trans-tetra-dec-2-enoyl-ACP + H2O | cytosol | - | unknown gene | -
EAR12M14x: 12-methyl-trans-tetra-dec-2-enoyl-ACPNAD+ oxidoreductase (A-specific) | 12-methyl-trans-tetra-dec-2-enoyl-ACP + H+ + NADH -> 12-methyl-tetra-decanoyl-ACP + NAD+ | cytosol | - | g.242258.CDS.629 | -
3OAS12M14: 12-methyl-tetra-decanoyl-ACPmalonyl-[acyl-carrier-protein] C-acyltransferase (decarboxylating) | 12-methyl-tetra-decanoyl-ACP + H+ + Malonyl-[acyl-carrier protein] -> 14-methyl-3-oxo-hexa-decanoyl-ACP + acyl carrier protein + CO2 | cytosol | - | g.242258.CDS.2024 and (g.242258.CDS.869 or g.242258.CDS.103) | -
3OAR14M16: 14-methyl-3-oxo-hexa-decanoyl-ACPNADP+ oxidoreductase | 14-methyl-3-oxo-hexa-decanoyl-ACP + H+ + NADPH <-> 14-methyl-3-hydroxy-hexa-decanoyl-ACP + NADP+ | cytosol | - | g.242258.CDS.11 or g.242258.CDS.2799 or g.242258.CDS.351 or g.242258.CDS.493 | -
3HAD14M16: 14-methyl-3-hydroxy-hexa-decanoyl-ACP hydro-lyase | 14-methyl-3-hydroxy-hexa-decanoyl-ACP -> 14-methyl-trans-hexa-dec-2-enoyl-ACP + H2O | cytosol | - | unknown gene | -
EAR14M16x: 14-methyl-trans-hexa-dec-2-enoyl-ACPNAD+ oxidoreductase (A-specific) | 14-methyl-trans-hexa-dec-2-enoyl-ACP + H+ + NADH -> 14-methyl-hexa-decanoyl-ACP + NAD+ | cytosol | - | g.242258.CDS.629 | -
3OAS11M12: 11-methyl-dodecanoyl-ACPmalonyl-[acyl-carrier-protein] C-acyltransferase (decarboxylating) | 11-methyl-dodecanoyl-ACP + H+ + Malonyl-[acyl-carrier protein] -> 13-methyl-3-oxo-tetra-decanoyl-ACP + acyl carrier protein + CO2 | cytosol | - | (g.242258.CDS.869 or g.242258.CDS.103) and g.242258.CDS.2024 | -
3OAR13M14: 13-methyl-3-oxo-tetra-decanoyl-ACPNADP+ oxidoreductase | 13-methyl-3-oxo-tetra-decanoyl-ACP + H+ + NADPH <-> 13-methyl-3-hydroxy-tetra-decanoyl-ACP + NADP+ | cytosol | - | g.242258.CDS.493 or g.242258.CDS.11 or g.242258.CDS.2799 or g.242258.CDS.351 | -
3HAD13M14: 13-methyl-3-hydroxy-tetra-decanoyl-ACP hydro-lyase | 13-methyl-3-hydroxy-tetra-decanoyl-ACP -> 13-methyl-trans-tetra-dec-2-enoyl-ACP + H2O | cytosol | - | unknown gene | -
EAR13M14x: 13-methyl-trans-tetra-dec-2-enoyl-ACPNAD+ oxidoreductase (A-specific) | 13-methyl-trans-tetra-dec-2-enoyl-ACP + H+ + NADH -> 13-methyl-tetra-decanoyl-ACP + NAD+ | cytosol | - | g.242258.CDS.629 | -
3OAS13M14: 13-methyl-tetra-decanoyl-ACPmalonyl-[acyl-carrier-protein] C-acyltransferase (decarboxylating) | 13-methyl-tetra-decanoyl-ACP + H+ + Malonyl-[acyl-carrier protein] -> 15-methyl-3-oxo-hexa-decanoyl-ACP + acyl carrier protein + CO2 | cytosol | - | g.242258.CDS.2024 and (g.242258.CDS.869 or g.242258.CDS.103) | -
3OAR15M16: 15-methyl-3-oxo-hexa-decanoyl-ACPNADP+ oxidoreductase | 15-methyl-3-oxo-hexa-decanoyl-ACP + H+ + NADPH <-> 15-methyl-3-hydroxy-hexa-decanoyl-ACP + NADP+ | cytosol | - | g.242258.CDS.351 or g.242258.CDS.2799 or g.242258.CDS.11 or g.242258.CDS.493 | -
3HAD15M16: 15-methyl-3-hydroxy-hexa-decanoyl-ACP hydro-lyase | 15-methyl-3-hydroxy-hexa-decanoyl-ACP -> 15-methyl-trans-hexa-dec-2-enoyl-ACP + H2O | cytosol | - | unknown gene | -
EAR15M16x: 15-methyl-trans-hexa-dec-2-enoyl-ACPNAD+ oxidoreductase (A-specific) | 15-methyl-trans-hexa-dec-2-enoyl-ACP + H+ + NADH -> 15-methyl-hexa-decanoyl-ACP + NAD+ | cytosol | - | g.242258.CDS.629 | -
3OAS12M13: 12-methyl-tridecanoyl-ACPmalonyl-[acyl-carrier-protein] C-acyltransferase (decarboxylating) | 12-methyl-tridecanoyl-ACP + H+ + Malonyl-[acyl-carrier protein] -> 14-methyl-3-oxo-pentadecanoyl-ACP + acyl carrier protein + CO2 | cytosol | - | (g.242258.CDS.869 or g.242258.CDS.103) and g.242258.CDS.2024 | -
3OAR14M15: 14-methyl-3-oxo-pentadecanoyl-ACPNADP+ oxidoreductase | 14-methyl-3-oxo-pentadecanoyl-ACP + H+ + NADPH <-> 14-methyl-3-hydroxy-pentadecanoyl-ACP + NADP+ | cytosol | - | g.242258.CDS.11 or g.242258.CDS.2799 or g.242258.CDS.351 or g.242258.CDS.493 | -
3OAS160: 3-oxoacyl-[acyl-carrier-protein] synthase (n-C16:0) | H+ + Malonyl-[acyl-carrier protein] + Myristoyl-ACP (n-C14:0ACP) -> 3-Oxohexadecanoyl-[acyl-carrier protein] + acyl carrier protein + CO2 | cytosol | 2.3.1.86 | ((g.242258.CDS.869 or g.242258.CDS.103) and g.242258.CDS.2024) or g.242258.CDS.672 | -
3OAR160: 3-oxoacyl-[acyl-carrier-protein] reductase (n-C16:0) | 3-Oxohexadecanoyl-[acyl-carrier protein] + H+ + NADPH <-> R-3-hydroxypalmitoyl-[acyl-carrier protein] + NADP+ | cytosol | 1.1.1.100, 2.3.1.-, 2.3.1.85 | g.242258.CDS.493 or g.242258.CDS.351 or g.242258.CDS.11 or g.242258.CDS.2799 | -
3OAS180: 3-oxoacyl-[acyl-carrier-protein] synthase (n-C18:0) | H+ + Malonyl-[acyl-carrier protein] + Palmitoyl-ACP (n-C16:0ACP) -> 3-Oxooctadecanoyl-[acyl-carrier protein] + acyl carrier protein + CO2 | cytosol | 2.3.1.41 | g.242258.CDS.2024 and (g.242258.CDS.869 or g.242258.CDS.103) | -
3OAR180: 3-oxoacyl-[acyl-carrier-protein] reductase (n-C18:0) | 3-Oxooctadecanoyl-[acyl-carrier protein] + H+ + NADPH <-> (R)-3-Hydroxyoctadecanoyl-[acyl-carrier protein] + NADP+ | cytosol | 1.1.1.100 | g.242258.CDS.493 or g.242258.CDS.351 or g.242258.CDS.11 or g.242258.CDS.2799 | -
3OAS2M3: 2-methylpropionyl-ACPmalonyl-[acyl-carrier-protein] C-acyltransferase (decarboxylating) | 2-methylpropionyl-ACP,isobutyryl-ACP + H+ + Malonyl-[acyl-carrier protein] -> 4-methyl-3-oxo-pentanoyl-ACP + acyl carrier protein + CO2 | cytosol | - | (g.242258.CDS.103 or g.242258.CDS.869) and g.242258.CDS.2024 | -
3OAR4M5: 4-methyl-3-oxo-pentanoyl-ACPNADP+ oxidoreductase | 4-methyl-3-oxo-pentanoyl-ACP + H+ + NADPH <-> 4-methyl-3-hydroxy-pentanoyl-ACP + NADP+ | cytosol | - | g.242258.CDS.11 or g.242258.CDS.2799 or g.242258.CDS.351 or g.242258.CDS.493 | -
3OAS3M4: 3-methylbutanoyl-ACPmalonyl-[acyl-carrier-protein] C-acyltransferase (decarboxylating) | 3-methylbutanoyl-ACP,isovaleryl-ACP + H+ + Malonyl-[acyl-carrier protein] -> 5-methyl-3-oxo-hexanoyl-ACP + acyl carrier protein + CO2 | cytosol | - | (g.242258.CDS.103 or g.242258.CDS.869) and g.242258.CDS.2024 | -
3OAR5M6: 5-methyl-3-oxo-hexanoyl-ACPNADP+ oxidoreductase | 5-methyl-3-oxo-hexanoyl-ACP + H+ + NADPH <-> 5-methyl-3-hydroxy-hexanoyl-ACP + NADP+ | cytosol | - | g.242258.CDS.351 or g.242258.CDS.2799 or g.242258.CDS.11 or g.242258.CDS.493 | -
3HAD5M6: 5-methyl-3-hydroxy-hexanoyl-ACP hydro-lyase | 5-methyl-3-hydroxy-hexanoyl-ACP -> 5-methyl-trans-hex-2-enoyl-ACP + H2O | cytosol | - | unknown gene | -
EAR5M6x: 5-methyl-trans-hex-2-enoyl-ACPNAD+ oxidoreductase (A-specific) | 5-methyl-trans-hex-2-enoyl-ACP + H+ + NADH -> 5-methyl-hexanoyl-ACP + NAD+ | cytosol | - | g.242258.CDS.629 | -
3OAS5M6: 5-methyl-hexanoyl-ACPmalonyl-[acyl-carrier-protein] C-acyltransferase (decarboxylating) | 5-methyl-hexanoyl-ACP + H+ + Malonyl-[acyl-carrier protein] -> 7-methyl-3-oxo-octanoyl-ACP + acyl carrier protein + CO2 | cytosol | - | (g.242258.CDS.869 or g.242258.CDS.103) and g.242258.CDS.2024 | -
3OAR7M8: 7-methyl-3-oxo-octanoyl-ACPNADP+ oxidoreductase | 7-methyl-3-oxo-octanoyl-ACP + H+ + NADPH <-> 7-methyl-3-hydroxy-octanoyl-ACP + NADP+ | cytosol | - | g.242258.CDS.493 or g.242258.CDS.2799 or g.242258.CDS.11 or g.242258.CDS.351 | -
3HAD7M8: 7-methyl-3-hydroxy-octanoyl-ACP hydro-lyase | 7-methyl-3-hydroxy-octanoyl-ACP -> 7-methyl-trans-oct-2-enoyl-ACP + H2O | cytosol | - | unknown gene | -
EAR7M8x: 7-methyl-trans-oct-2-enoyl-ACPNAD+ oxidoreductase (A-specific) | 7-methyl-trans-oct-2-enoyl-ACP + H+ + NADH -> 7-methyl-octanoyl-ACP + NAD+ | cytosol | - | g.242258.CDS.629 | -
3OAS7M8: 7-methyl-octanoyl-ACPmalonyl-[acyl-carrier-protein] C-acyltransferase (decarboxylating) | 7-methyl-octanoyl-ACP + H+ + Malonyl-[acyl-carrier protein] -> 9-methyl-3-oxo-decanoyl-ACP + acyl carrier protein + CO2 | cytosol | - | g.242258.CDS.2024 and (g.242258.CDS.869 or g.242258.CDS.103) | -
3OAR9M10: 9-methyl-3-oxo-decanoyl-ACPNADP+ oxidoreductase | 9-methyl-3-oxo-decanoyl-ACP + H+ + NADPH <-> 9-methyl-3-hydroxy-decanoyl-ACP + NADP+ | cytosol | - | g.242258.CDS.493 or g.242258.CDS.351 or g.242258.CDS.2799 or g.242258.CDS.11 | -
3HAD9M10: 9-methyl-3-hydroxy-decanoyl-ACP hydro-lyase | 9-methyl-3-hydroxy-decanoyl-ACP -> 9-methyl-trans-dec-2-enoyl-ACP + H2O | cytosol | - | unknown gene | -
EAR9M10x: 9-methyl-trans-dec-2-enoyl-ACPNAD+ oxidoreductase (A-specific) | 9-methyl-trans-dec-2-enoyl-ACP + H+ + NADH -> 9-methyl-decanoyl-ACP + NAD+ | cytosol | - | g.242258.CDS.629 | -
3OAS9M10: 9-methyl-decanoyl-ACPmalonyl-[acyl-carrier-protein] C-acyltransferase (decarboxylating) | 9-methyl-decanoyl-ACP + H+ + Malonyl-[acyl-carrier protein] -> 11-methyl-3-oxo-dodecanoyl-ACP + acyl carrier protein + CO2 | cytosol | - | g.242258.CDS.2024 and (g.242258.CDS.103 or g.242258.CDS.869) | -
3OAR11M12: 11-methyl-3-oxo-dodecanoyl-ACPNADP+ oxidoreductase | 11-methyl-3-oxo-dodecanoyl-ACP + H+ + NADPH <-> 11-methyl-3-hydroxy-dodecanoyl-ACP + NADP+ | cytosol | - | g.242258.CDS.2799 or g.242258.CDS.11 or g.242258.CDS.351 or g.242258.CDS.493 | -
3HAD11M12: 11-methyl-3-hydroxy-dodecanoyl-ACP hydro-lyase | 11-methyl-3-hydroxy-dodecanoyl-ACP -> 11-methyl-trans-dodec-2-enoyl-ACP + H2O | cytosol | - | unknown gene | -
EAR11M12x: 11-methyl-trans-dodec-2-enoyl-ACPNAD+ oxidoreductase (A-specific) | 11-methyl-trans-dodec-2-enoyl-ACP + H+ + NADH -> 11-methyl-dodecanoyl-ACP + NAD+ | cytosol | - | g.242258.CDS.629 | -
3OAS4M3O6: 4-methyl-3-oxo-hexanoyl-ACPmalonyl-[acyl-carrier-protein] C-acyltransferase (decarboxylating) | 2-methylbutanoyl-ACP,2-methylbutyryl-ACP + H+ + Malonyl-[acyl-carrier protein] -> 4-methyl-3-oxo-hexanoyl-ACP + acyl carrier protein + CO2 | cytosol | - | (g.242258.CDS.869 or g.242258.CDS.103) and g.242258.CDS.2024 | -
3OAR4M6: 4-methyl-3-oxo-hexanoyl-ACPNADP+ oxidoreductase | 4-methyl-3-oxo-hexanoyl-ACP + H+ + NADPH <-> 4-methyl-3-hydroxy-hexanoyl-ACP + NADP+ | cytosol | - | g.242258.CDS.493 or g.242258.CDS.351 or g.242258.CDS.2799 or g.242258.CDS.11 | -
3HAD4M6: 4-methyl-3-hydroxy-hexanoyl-ACP hydro-lyase | 4-methyl-3-hydroxy-hexanoyl-ACP -> 4-methyl-trans-hex-2-enoyl-ACP + H2O | cytosol | - | unknown gene | -
EAR4M6x: 4-methyl-trans-hex-2-enoyl-ACPNAD+ oxidoreductase (A-specific) | 4-methyl-trans-hex-2-enoyl-ACP + H+ + NADH -> 4-methyl-hexanoyl-ACP + NAD+ | cytosol | - | g.242258.CDS.629 | -
3OAS4M6: 4-methyl-hexanoyl-ACPmalonyl-[acyl-carrier-protein] C-acyltransferase (decarboxylating) | 4-methyl-hexanoyl-ACP + H+ + Malonyl-[acyl-carrier protein] -> 6-methyl-3-oxo-octanoyl-ACP + acyl carrier protein + CO2 | cytosol | - | g.242258.CDS.2024 and (g.242258.CDS.103 or g.242258.CDS.869) | -
3OAR6M8: 6-methyl-3-oxo-octanoyl-ACPNADP+ oxidoreductase | 6-methyl-3-oxo-octanoyl-ACP + H+ + NADPH <-> 6-methyl-3-hydroxy-octanoyl-ACP + NADP+ | cytosol | - | g.242258.CDS.493 or g.242258.CDS.351 or g.242258.CDS.2799 or g.242258.CDS.11 | -
3HAD6M8: 6-methyl-3-hydroxy-octanoyl-ACP hydro-lyase | 6-methyl-3-hydroxy-octanoyl-ACP -> 6-methyl-trans-oct-2-enoyl-ACP + H2O | cytosol | - | unknown gene | -
EAR6M8x: 6-methyl-trans-oct-2-enoyl-ACPNAD+ oxidoreductase (A-specific) | 6-methyl-trans-oct-2-enoyl-ACP + H+ + NADH -> 6-methyl-octanoyl-ACP + NAD+ | cytosol | - | g.242258.CDS.629 | -
3OAS6M8: 6-methyl-octanoyl-ACPmalonyl-[acyl-carrier-protein] C-acyltransferase (decarboxylating) | 6-methyl-octanoyl-ACP + H+ + Malonyl-[acyl-carrier protein] -> 8-methyl-3-oxo-decanoyl-ACP + acyl carrier protein + CO2 | cytosol | - | (g.242258.CDS.103 or g.242258.CDS.869) and g.242258.CDS.2024 | -
3OAR8M10: 8-methyl-3-oxo-decanoyl-ACPNADP+ oxidoreductase | 8-methyl-3-oxo-decanoyl-ACP + H+ + NADPH <-> 8-methyl-3-hydroxy-decanoyl-ACP + NADP+ | cytosol | - | g.242258.CDS.493 or g.242258.CDS.351 or g.242258.CDS.11 or g.242258.CDS.2799 | -
3HAD8M10: 8-methyl-3-hydroxy-decanoyl-ACP hydro-lyase | 8-methyl-3-hydroxy-decanoyl-ACP -> 8-methyl-trans-dec-2-enoyl-ACP + H2O | cytosol | - | unknown gene | -
EAR8M10x: 8-methyl-trans-dec-2-enoyl-ACPNAD+ oxidoreductase (A-specific) | 8-methyl-trans-dec-2-enoyl-ACP + H+ + NADH -> 8-methyl-decanoyl-ACP + NAD+ | cytosol | - | g.242258.CDS.629 | -
3OAS8M10: 8-methyl-decanoyl-ACPmalonyl-[acyl-carrier-protein] C-acyltransferase (decarboxylating) | 8-methyl-decanoyl-ACP + H+ + Malonyl-[acyl-carrier protein] -> 10-methyl-3-oxo-dodecanoyl-ACP + acyl carrier protein + CO2 | cytosol | - | (g.242258.CDS.103 or g.242258.CDS.869) and g.242258.CDS.2024 | -
3OAR10M12: 10-methyl-3-oxo-dodecanoyl-ACPNADP+ oxidoreductase | 10-methyl-3-oxo-dodecanoyl-ACP + H+ + NADPH <-> 10-methyl-3-hydroxy-dodecanoyl-ACP + NADP+ | cytosol | - | g.242258.CDS.493 or g.242258.CDS.351 or g.242258.CDS.11 or g.242258.CDS.2799 | -
3HAD10M12: 10-methyl-3-hydroxy-dodecanoyl-ACP hydro-lyase | 10-methyl-3-hydroxy-dodecanoyl-ACP -> 10-methyl-trans-dodec-2-enoyl-ACP + H2O | cytosol | - | unknown gene | -
EAR10M12x: 10-methyl-trans-dodec-2-enoyl-ACPNAD+ oxidoreductase (A-specific) | 10-methyl-trans-dodec-2-enoyl-ACP + H+ + NADH -> 10-methyl-dodecanoyl-ACP + NAD+ | cytosol | - | g.242258.CDS.629 | -
3OAS4M5: 4-methyl-pentanoyl-ACPmalonyl-[acyl-carrier-protein] C-acyltransferase (decarboxylating) | 4-methyl-pentanoyl-ACP + H+ + Malonyl-[acyl-carrier protein] -> 6-methyl-3-oxo-heptanoyl-ACP + acyl carrier protein + CO2 | cytosol | - | g.242258.CDS.2024 and (g.242258.CDS.869 or g.242258.CDS.103) | -
3OAR6M7: 6-methyl-3-oxo-heptanoyl-ACPNADP+ oxidoreductase | 6-methyl-3-oxo-heptanoyl-ACP + H+ + NADPH <-> 6-methyl-3-hydroxy-heptanoyl-ACP + NADP+ | cytosol | - | g.242258.CDS.493 or g.242258.CDS.11 or g.242258.CDS.2799 or g.242258.CDS.351 | -
3OAS60: 3-oxoacyl-[acyl-carrier-protein] synthase (n-C6:0) | Butyryl-ACP (n-C4:0ACP) + H+ + Malonyl-[acyl-carrier protein] -> 3-Oxohexanoyl-[acyl-carrier protein] + acyl carrier protein + CO2 | cytosol | 2.3.1.86 | ((g.242258.CDS.103 or g.242258.CDS.869) and g.242258.CDS.2024) or g.242258.CDS.672 | -
3OAR60: 3-oxoacyl-[acyl-carrier-protein] reductase (n-C6:0) | 3-Oxohexanoyl-[acyl-carrier protein] + H+ + NADPH <-> (R)-3-Hydroxyhexanoyl-[acyl-carrier protein] + NADP+ | cytosol | 1.1.1.100, 2.3.1.-, 2.3.1.85 | g.242258.CDS.2799 or g.242258.CDS.11 or g.242258.CDS.351 or g.242258.CDS.493 | -
3OAS6M7: 6-methyl-heptanoyl-ACPmalonyl-[acyl-carrier-protein] C-acyltransferase (decarboxylating) | 6-methyl-heptanoyl-ACP + H+ + Malonyl-[acyl-carrier protein] -> 8-methyl-3-oxo-nonanoyl-ACP + acyl carrier protein + CO2 | cytosol | - | (g.242258.CDS.869 or g.242258.CDS.103) and g.242258.CDS.2024 | -
3OAR8M9: 8-methyl-3-oxo-nonanoyl-ACPNADP+ oxidoreductase | 8-methyl-3-oxo-nonanoyl-ACP + H+ + NADPH <-> 8-methyl-3-hydroxy-nonanoyl-ACP + NADP+ | cytosol | - | g.242258.CDS.2799 or g.242258.CDS.11 or g.242258.CDS.351 or g.242258.CDS.493 | -
3OAS80: 3-oxoacyl-[acyl-carrier-protein] synthase (n-C8:0) | H+ + Hexanoyl-ACP (n-C6:0ACP) + Malonyl-[acyl-carrier protein] -> 3-Oxooctanoyl-[acyl-carrier protein] + acyl carrier protein + CO2 | cytosol | 2.3.1.86 | ((g.242258.CDS.869 or g.242258.CDS.103) and g.242258.CDS.2024) or g.242258.CDS.672 | -
3OAR80: 3-oxoacyl-[acyl-carrier-protein] reductase (n-C8:0) | 3-Oxooctanoyl-[acyl-carrier protein] + H+ + NADPH <-> (R)-3-Hydroxyoctanoyl-[acyl-carrier protein] + NADP+ | cytosol | 1.1.1.100, 2.3.1.-, 2.3.1.85 | g.242258.CDS.11 or g.242258.CDS.2799 or g.242258.CDS.351 or g.242258.CDS.493 | -
3OAS8M9: 8-methyl-nonanoyl-ACPmalonyl-[acyl-carrier-protein] C-acyltransferase (decarboxylating) | 8-methyl-nonanoyl-ACP + H+ + Malonyl-[acyl-carrier protein] -> 10-methyl-3-oxo-undecanoyl-ACP + acyl carrier protein + CO2 | cytosol | - | (g.242258.CDS.869 or g.242258.CDS.103) and g.242258.CDS.2024 | -
3OAR10M11: 10-methyl-3-oxo-undecanoyl-ACPNADP+ oxidoreductase | 10-methyl-3-oxo-undecanoyl-ACP + H+ + NADPH <-> 10-methyl-3-hydroxy-undecanoyl-ACP + NADP+ | cytosol | - | g.242258.CDS.493 or g.242258.CDS.351 or g.242258.CDS.2799 or g.242258.CDS.11 | -
KAS14: beta-ketoacyl-ACP synthase | Acetyl-ACP + H+ + Malonyl-[acyl-carrier protein] -> acyl carrier protein + Acetoacetyl-ACP + CO2 | cytosol | 2.3.1.-, 2.3.1.179, 2.3.1.180 | ((g.242258.CDS.869 or g.242258.CDS.103) and g.242258.CDS.2024) or g.242258.CDS.672 | -
3OAR40: 3-oxoacyl-[acyl-carrier-protein] reductase (n-C4:0) | Acetoacetyl-ACP + H+ + NADPH <-> (3R)-3-Hydroxyacyl-[acyl-carrier protein] + NADP+ | cytosol | 1.1.1.100 | g.242258.CDS.11 or g.242258.CDS.2799 or g.242258.CDS.351 or g.242258.CDS.493 | -
KAS_HP: 3-hydroxy-palmetoyl-ACP synthesis | 2 H+ + Malonyl-[acyl-carrier protein] + Myristoyl-ACP (n-C14:0ACP) + NADPH -> R-3-hydroxypalmitoyl-[acyl-carrier protein] + acyl carrier protein + CO2 + NADP+ | cytosol | - | - | -
EAR10M11x: 10-methyl-trans-undec-2-enoyl-ACPNAD+ oxidoreductase (A-specific) | 10-methyl-trans-undec-2-enoyl-ACP + H+ + NADH -> 10-methyl-undecanoyl-ACP + NAD+ | cytosol | - | g.242258.CDS.629 | -
EAR120x: enoyl-[acyl-carrier-protein] reductase (NADH) (n-C12:0) | H+ + NADH + trans-Dodec-2-enoyl-[acyl-carrier protein] -> Dodecanoyl-ACP (n-C12:0ACP) + NAD+ | cytosol | 2.3.1.- | g.242258.CDS.629 | -
EAR12M13x: 12-methyl-trans-tridec-2-enoyl-ACPNAD+ oxidoreductase (A-specific) | 12-methyl-trans-tridec-2-enoyl-ACP + H+ + NADH -> 12-methyl-tridecanoyl-ACP + NAD+ | cytosol | - | g.242258.CDS.629 | -
EAR140x: enoyl-[acyl-carrier-protein] reductase (NADH) (n-C14:0) | H+ + NADH + trans-Tetradec-2-enoyl-[acyl-carrier protein] -> Myristoyl-ACP (n-C14:0ACP) + NAD+ | cytosol | 2.3.1.- | g.242258.CDS.629 | -
EAR14M15x: 14-methyl-trans-pentadec-2-enoyl-ACPNAD+ oxidoreductase (A-specific) | 14-methyl-trans-pentadec-2-enoyl-ACP + H+ + NADH -> 14-methyl-pentadecanoyl-ACP + NAD+ | cytosol | - | g.242258.CDS.629 | -
EAR160x: enoyl-[acyl-carrier-protein] reductase (NADH) (n-C16:0) | H+ + NADH + trans-Hexadec-2-enoyl-[acyl-carrier protein] -> NAD+ + Palmitoyl-ACP (n-C16:0ACP) | cytosol | 1.3.1.9 | g.242258.CDS.629 | -
EAR180x: enoyl-[acyl-carrier-protein] reductase (NADH) (n-C18:0) | H+ + NADH + trans-octadec-2-enoyl-[acyl-carrier protein] -> NAD+ + Octadecanoyl-ACP (n-C18:0ACP) | cytosol | 1.3.1.9 | g.242258.CDS.629 | -
EAR40x: enoyl-[acyl-carrier-protein] reductase (NADH) (n-C4:0) | But-2-enoyl-[acyl-carrier protein] + H+ + NADH -> Butyryl-ACP (n-C4:0ACP) + NAD+ | cytosol | 2.3.1.- | g.242258.CDS.629 | -
EAR4M5x: 4-methyl-trans-pent-2-enoyl-ACPNAD+ oxidoreductase (A-specific) | 4-methyl-trans-pent-2-enoyl-ACP + H+ + NADH -> 4-methyl-pentanoyl-ACP + NAD+ | cytosol | - | g.242258.CDS.629 | -
EAR60x: enoyl-[acyl-carrier-protein] reductase (NADH) (n-C6:0) | H+ + NADH + trans-Hex-2-enoyl-[acyl-carrier protein] -> Hexanoyl-ACP (n-C6:0ACP) + NAD+ | cytosol | 2.3.1.- | g.242258.CDS.629 | -
EAR6M7x: 6-methyl-trans-hept-2-enoyl-ACPNAD+ oxidoreductase (A-specific) | 6-methyl-trans-hept-2-enoyl-ACP + H+ + NADH -> 6-methyl-heptanoyl-ACP + NAD+ | cytosol | - | g.242258.CDS.629 | -
EAR80x: enoyl-[acyl-carrier-protein] reductase (NADH) (n-C8:0) | H+ + NADH + trans-Oct-2-enoyl-[acyl-carrier protein] -> NAD+ + Octanoyl-ACP (n-C8:0ACP) | cytosol | 2.3.1.- | g.242258.CDS.629 | -
EAR8M9x: 8-methyl-trans-non-2-enoyl-ACPNAD+ oxidoreductase (A-specific) | 8-methyl-trans-non-2-enoyl-ACP + H+ + NADH -> 8-methyl-nonanoyl-ACP + NAD+ | cytosol | - | g.242258.CDS.629 | -
FACOAL140: fatty-acid--CoA ligase (tetradecanoate) | ATP + CoA + tetradecanoate (n-C14:0) <-> AMP + Diphosphate + Tetradecanoyl-CoA (n-C14:0CoA) | cytosol | - | g.242258.CDS.2126 or g.242258.CDS.228 or g.242258.CDS.2276 or g.242258.CDS.282 or g.242258.CDS.735 or g.242258.CDS.2036 | -
FACOAL160: fatty-acid--CoA ligase (hexadecanoate) | ATP + CoA + Hexadecanoate (n-C16:0) <-> AMP + Palmitoyl-CoA (n-C16:0CoA) + Diphosphate | cytosol | 6.2.1.3 | g.242258.CDS.2036 or g.242258.CDS.2276 or g.242258.CDS.282 or g.242258.CDS.735 or g.242258.CDS.2126 or g.242258.CDS.228 | -
FACOAL161: Fatty-Acid- Coenzyme A Ligase (Hexadecenoate) | ATP + CoA + Hexadecenoate (n-C16:1) <-> AMP + Hexadecenoyl-CoA (n-C16:1CoA) + Diphosphate | cytosol | - | g.242258.CDS.228 or g.242258.CDS.2126 or g.242258.CDS.735 or g.242258.CDS.282 or g.242258.CDS.2276 or g.242258.CDS.2036 | -
FACOAL180: fatty-acid--CoA ligase (octadecanoate) | ATP + CoA + octadecanoate (n-C18:0) <-> AMP + Diphosphate + Stearoyl-CoA (n-C18:0CoA) | cytosol | 6.2.1.3 | g.242258.CDS.2126 or g.242258.CDS.228 or g.242258.CDS.2276 or g.242258.CDS.735 or g.242258.CDS.282 or g.242258.CDS.2036 | -
FACOAL181: fatty-acid--CoA ligase (octadecenoate) | ATP + CoA + octadecenoate (n-C18:1) <-> AMP + Octadecenoyl-CoA (n-C18:1CoA) + Diphosphate | cytosol | - | g.242258.CDS.2276 or g.242258.CDS.282 or g.242258.CDS.735 or g.242258.CDS.2036 or g.242258.CDS.2126 or g.242258.CDS.228 | -
FACOALAI15: fatty-acid--CoA ligase (ANTEISO15) | ATP + CoA + Fatty acid (Anteiso-C15:0) <-> fa4coa,Anteiso-C15:0 CoA Anteisopentadecanoyl-CoA + AMP + Diphosphate | cytosol | - | g.242258.CDS.2036 or g.242258.CDS.282 or g.242258.CDS.735 or g.242258.CDS.2276 or g.242258.CDS.228 or g.242258.CDS.2126 | -
FACOALAI17: fatty-acid--CoA ligase (ANTEISO17) | ATP + CoA + Fatty acid (Anteiso-C17:0) <-> fa12coa,Anteiso-C17:0 CoA Anteisoheptadecanoyl-CoA + AMP + Diphosphate | cytosol | - | g.242258.CDS.228 or g.242258.CDS.2126 or g.242258.CDS.2036 or g.242258.CDS.735 or g.242258.CDS.282 or g.242258.CDS.2276 | -
FACOALI14: fatty-acid--CoA ligase (ISO14) | ATP + CoA + Fatty acid (Iso-C14:0) <-> AMP + fa1coa,Iso-C14:0 CoA Isotetradecanoyl-CoA + Diphosphate | cytosol | - | g.242258.CDS.2036 or g.242258.CDS.2276 or g.242258.CDS.735 or g.242258.CDS.282 or g.242258.CDS.2126 or g.242258.CDS.228 | -
FACOALI15: fatty-acid--CoA ligase (ISO15) | ATP + CoA + Fatty acid (Iso-C15:0) <-> AMP + fa3coa,Iso-C15:0 CoA Isopentadecanoyl-CoA + Diphosphate | cytosol | - | g.242258.CDS.2126 or g.242258.CDS.228 or g.242258.CDS.2276 or g.242258.CDS.282 or g.242258.CDS.735 or g.242258.CDS.2036 | -
FACOALI16: fatty-acid--CoA ligase (ISO16) | ATP + CoA + Fatty acid (iso-C16:0) <-> AMP + fa6coa,Iso-C16:0 CoA Isohexadecanoyl-CoA + Diphosphate | cytosol | - | g.242258.CDS.735 or g.242258.CDS.282 or g.242258.CDS.2276 or g.242258.CDS.2036 or g.242258.CDS.228 or g.242258.CDS.2126 | -
FACOALI17: fatty-acid--CoA ligase (ISO17) | ATP + CoA + Fatty acid (Iso-C17:0) <-> AMP + fa11coa, Iso-C17:0 CoA Isoheptadecanoyl-CoA + Diphosphate | cytosol | - | g.242258.CDS.228 or g.242258.CDS.2126 or g.242258.CDS.2036 or g.242258.CDS.735 or g.242258.CDS.282 or g.242258.CDS.2276 | -